Pathway: Lysine biosynthesis - Streptococcus thermophilus ND03
KEGG pathway stn00300
Organism: Streptococcus thermophilus ND03 (Prokaryotes > Bacteria > Bacilli > Streptococcus)
Derived from the reference map by orthology, which does not show that the pathway is active here.
Class: Metabolism > Amino acid metabolism

Lysine biosynthesis, acetyl-DAP pathway, aspartate => lysine (module M00525, partly present):
Step 1: L-Aspartate => 4-Phospho-L-aspartate. ATP + L-Aspartate <=> ADP + 4-Phospho-L-aspartate (R00480, EC 2.7.2.4). Catalysed by aspartate kinase: STND_0370.
Step 2: 4-Phospho-L-aspartate => L-Aspartate 4-semialdehyde. L-Aspartate 4-semialdehyde + Orthophosphate + NADP+ <=> 4-Phospho-L-aspartate + NADPH + H+ (R02291, EC 1.2.1.11). Catalysed by aspartate-semialdehyde dehydrogenase: STND_1246.
Step 3: L-Aspartate 4-semialdehyde => (2S,4S)-4-Hydroxy-2,3,4,5-tetrahydrodipicolinate. L-Aspartate 4-semialdehyde + Pyruvate <=> (2S,4S)-4-Hydroxy-2,3,4,5-tetrahydrodipicolinate + H2O (R10147, EC 4.3.3.7). Catalysed by 4-hydroxy-tetrahydrodipicolinate synthase: STND_1245.
Step 4: (2S,4S)-4-Hydroxy-2,3,4,5-tetrahydrodipicolinate => 2,3,4,5-Tetrahydrodipicolinate. 2,3,4,5-Tetrahydrodipicolinate + NAD+ + H2O <=> (2S,4S)-4-Hydroxy-2,3,4,5-tetrahydrodipicolinate + NADH + H+ (R04198, EC 1.17.1.8). Catalysed by 4-hydroxy-tetrahydrodipicolinate reductase: STND_0419. Alternatively: 2,3,4,5-Tetrahydrodipicolinate + NADP+ + H2O <=> (2S,4S)-4-Hydroxy-2,3,4,5-tetrahydrodipicolinate + NADPH + H+ (R04199, EC 1.17.1.8). Catalysed by 4-hydroxy-tetrahydrodipicolinate reductase: STND_0419.
Step 5: 2,3,4,5-Tetrahydrodipicolinate => N-Acetyl-L-2-amino-6-oxopimelate. Reaction R04364. No gene is listed for this step.
Step 6: N-Acetyl-L-2-amino-6-oxopimelate => N6-Acetyl-LL-2,6-diaminoheptanedioate. N6-Acetyl-LL-2,6-diaminoheptanedioate + 2-Oxoglutarate <=> N-Acetyl-L-2-amino-6-oxopimelate + L-Glutamate (R04467, EC 2.6.1.-). Catalysed by aminotransferase: STND_0023.
Step 7: N6-Acetyl-LL-2,6-diaminoheptanedioate <=> LL-2,6-Diaminoheptanedioate. N6-Acetyl-LL-2,6-diaminoheptanedioate + H2O <=> Acetate + LL-2,6-Diaminoheptanedioate (R02733, EC 3.5.1.47). Catalysed by N-acetyldiaminopimelate deacetylase: STND_1775.
Step 8: LL-2,6-Diaminoheptanedioate <=> meso-2,6-Diaminoheptanedioate. Reaction R02735. No gene is listed for this step.
Step 9: meso-2,6-Diaminoheptanedioate => L-Lysine. meso-2,6-Diaminoheptanedioate <=> L-Lysine + CO2 (R00451, EC 4.1.1.20). Catalysed by diaminopimelate decarboxylase: STND_0250.

Lysine biosynthesis, succinyl-DAP pathway, aspartate => lysine (module M00016, partly present):
Step 1: L-Aspartate => 4-Phospho-L-aspartate. Reaction R00480 (STND_0370), as in step 1 of module M00525.
Step 2: 4-Phospho-L-aspartate => L-Aspartate 4-semialdehyde. Reaction R02291 (STND_1246), as in step 2 of module M00525.
Step 3: L-Aspartate 4-semialdehyde => (2S,4S)-4-Hydroxy-2,3,4,5-tetrahydrodipicolinate. Reaction R10147 (STND_1245), as in step 3 of module M00525.
Step 4: (2S,4S)-4-Hydroxy-2,3,4,5-tetrahydrodipicolinate => 2,3,4,5-Tetrahydrodipicolinate. Reaction R04198 (STND_0419), as in step 4 of module M00525. Alternatively: Reaction R04199 (STND_0419), as in step 4 of module M00525.
Step 5: 2,3,4,5-Tetrahydrodipicolinate => N-Succinyl-2-L-amino-6-oxoheptanedioate. Succinyl-CoA + 2,3,4,5-Tetrahydrodipicolinate + H2O <=> CoA + N-Succinyl-2-L-amino-6-oxoheptanedioate (R04365, EC 2.3.1.117). Catalysed by 2,3,4,5-tetrahydropyridine-2,6-dicarboxylate N-succinyltransferase: STND_1776.
Step 6: N-Succinyl-2-L-amino-6-oxoheptanedioate <=> N-Succinyl-LL-2,6-diaminoheptanedioate. N-Succinyl-LL-2,6-diaminoheptanedioate + 2-Oxoglutarate <=> N-Succinyl-2-L-amino-6-oxoheptanedioate + L-Glutamate (R04475, EC 2.6.1.17). Catalysed by acetylornithine/N-succinyldiaminopimelate aminotransferase: STND_0464.
Step 7: N-Succinyl-LL-2,6-diaminoheptanedioate => LL-2,6-Diaminoheptanedioate. Reaction R02734. No gene is listed for this step.
Step 8: LL-2,6-Diaminoheptanedioate <=> meso-2,6-Diaminoheptanedioate. Reaction R02735. No gene is listed for this step.
Step 9: meso-2,6-Diaminoheptanedioate => L-Lysine. Reaction R00451 (STND_0250), as in step 9 of module M00525.

Further reactions:
* UDP-N-acetylmuramoyl-L-alanyl-gamma-D-glutamyl-meso-2,6-diaminopimelate => UDP-N-acetylmuramoyl-L-alanyl-D-glutamyl-6-carboxy-L-lysyl-D-alanyl-D-alanine. ATP + UDP-N-acetylmuramoyl-L-alanyl-gamma-D-glutamyl-meso-2,6-diaminopimelate + D-Alanyl-D-alanine <=> ADP + Orthophosphate + UDP-N-acetylmuramoyl-L-alanyl-D-glutamyl-6-carboxy-L-lysyl-D-alanyl-D-alanine (R04617, EC 6.3.2.10). Catalysed by UDP-N-acetylmuramoyl-tripeptide--D-alanyl-D-alanine ligase: STND_1510.
* L-Homoserine <=> L-Aspartate 4-semialdehyde. L-Homoserine + NAD+ <=> L-Aspartate 4-semialdehyde + NADH + H+ (R01773, EC 1.1.1.3). Catalysed by homoserine dehydrogenase: STND_0466.
* L-Homoserine <=> L-Aspartate 4-semialdehyde. L-Homoserine + NADP+ <=> L-Aspartate 4-semialdehyde + NADPH + H+ (R01775, EC 1.1.1.3). Catalysed by homoserine dehydrogenase: STND_0466.
